Citrate cycle (TCA cycle) in Ehrlichia canis (strain Jake)
Subsystem of Path2Models BMID000000142003, a genome-scale metabolic model of Ehrlichia canis (strain Jake). It holds 22 reactions and 18 genes.
The model assigns no subsystems; reactions are grouped by the KEGG pathway of their KEGG reaction, so a group may be only a fragment of its pathway. Arrows are two-way because the pipeline did not curate directions.

- H(+) + oxalatosuccinate(3-) <-> CO(2) + 2-oxoglutarate in the intracellular. oxalosuccinate carboxy-lyase (2-oxoglutarate-forming) (EC 1.1.1.41, 1.1.1.42, 4.1.1.-), encoded by Ecaj_0890.
- 2 H(+) + 2-oxoglutarate + Thiamine diphosphate <-> CO(2) + 3-Carboxy-1-hydroxypropyl-ThPP in the intracellular. R00621 (EC 1.2.4.2), encoded by Ecaj_0255 or Ecaj_0138 or Ecaj_0521 or Ecaj_0857.
- [Dihydrolipoyllysine-residue succinyltransferase] S-succinyldihydrolipoyllysine + Thiamine diphosphate <-> 3-Carboxy-1-hydroxypropyl-ThPP + Enzyme N6-(lipoyl)lysine in the intracellular. R03316 (EC 1.2.4.2), encoded by Ecaj_0255 or Ecaj_0138 or Ecaj_0521 or Ecaj_0857.
- H(+) + [Dihydrolipoyllysine-residue acetyltransferase] S-acetyldihydrolipoyllysine + Thiamine diphosphate <-> 2-Hydroxyethyl-ThPP + Enzyme N6-(lipoyl)lysine in the intracellular. R03270 (EC 1.2.4.1), encoded by Ecaj_0098 or Ecaj_0786 or Ecaj_0061 or Ecaj_0138 or Ecaj_0521.
- H(+) + H(+) + pyruvate + Thiamine diphosphate <-> CO(2) + 2-Hydroxyethyl-ThPP in the intracellular. pyruvate:thiamin diphosphate acetaldehydetransferase (decarboxylating) (EC 1.2.4.1, 2.2.1.6, 4.1.1.1), encoded by Ecaj_0098 or Ecaj_0786 or Ecaj_0061 or Ecaj_0138 or Ecaj_0521.
- H(+) + CO(2) + reduced ferredoxin + acetyl-CoA(4-) <-> CoA + oxidized ferredoxin + pyruvate in the intracellular. pyruvate:ferredoxin 2-oxidoreductase (CoA-acetylating) (EC 1.2.7.-, 1.2.7.1), encoded by Ecaj_0061 or Ecaj_0098 or Ecaj_0138 or Ecaj_0521 or Ecaj_0786.
- 2 H(+) + CO(2) + 2 reduced ferredoxin + succinyl-CoA(5-) <-> CoA + 2 oxidized ferredoxin + 2-oxoglutarate in the intracellular. 2-oxoglutarate:ferredoxin oxidoreductase (decarboxylating) (EC 1.2.7.3), encoded by Ecaj_0138 or Ecaj_0255 or Ecaj_0521 or Ecaj_0857.
- NAD(+) + isocitrate(3-) <-> NADH(2-) + CO(2) + 2-oxoglutarate in the intracellular. Isocitrate:NAD+ oxidoreductase (decarboxylating) (EC 1.1.1.286, 1.1.1.41), encoded by Ecaj_0890.
- H(+) + NADH(2-) + Enzyme N6-(lipoyl)lysine <-> dihydrolipoylprotein + NAD(+) in the intracellular. enzyme N6-(dihydrolipoyl)lysine:NAD+ oxidoreductase (EC 1.8.1.4), encoded by Ecaj_0138 or Ecaj_0521 or Ecaj_0255 or Ecaj_0857 or Ecaj_0061 or Ecaj_0098 or Ecaj_0786.
- dihydrolipoylprotein + acetyl-CoA(4-) <-> CoA + [Dihydrolipoyllysine-residue acetyltransferase] S-acetyldihydrolipoyllysine in the intracellular. acetyl-CoA:enzyme N6-(dihydrolipoyl)lysine S-acetyltransferase (EC 2.3.1.12), encoded by Ecaj_0061 or Ecaj_0098 or Ecaj_0138 or Ecaj_0521 or Ecaj_0786.
- dihydrolipoylprotein + succinyl-CoA(5-) <-> CoA + [Dihydrolipoyllysine-residue succinyltransferase] S-succinyldihydrolipoyllysine in the intracellular. succinyl-CoA:enzyme N6-(dihydrolipoyl)lysine S-succinyltransferase (EC 2.3.1.61), encoded by Ecaj_0857 or Ecaj_0138 or Ecaj_0255 or Ecaj_0521.
- H(+) + NADH(2-) + oxaloacetate <-> NAD(+) + (S)-malate in the intracellular. (S)-malate:NAD+ oxidoreductase (EC 1.1.1.299, 1.1.1.37, 1.1.1.38), encoded by Ecaj_0398.
- H2O + fumarate(2-) <-> (S)-malate in the intracellular. (S)-malate hydro-lyase (fumarate-forming) (EC 4.2.1.2), encoded by Ecaj_0637.
- H(+) + oxalatosuccinate(3-) + NADPH <-> NADP(+) + isocitrate(3-) in the intracellular. Isocitrate:NADP+ oxidoreductase (EC 1.1.1.42), encoded by Ecaj_0890.
- H2O + cis-aconitate(3-) <-> isocitrate(3-) in the intracellular. isocitrate hydro-lyase (cis-aconitate-forming) (EC 4.2.1.3), encoded by Ecaj_0828.
- H2O + cis-aconitate(3-) <-> citrate in the intracellular. citrate hydro-lyase (cis-aconitate-forming) (EC 4.2.1.3, 4.2.1.4), encoded by Ecaj_0828.
- H2O + acetyl-CoA(4-) + oxaloacetate <-> H(+) + CoA + citrate in the intracellular. acetyl-CoA:oxaloacetate C-acetyltransferase (thioester-hydrolysing) (EC 2.3.3.1, 2.3.3.3, 4.1.3.7), encoded by Ecaj_0075.
- CoA + citrate + ATP <-> acetyl-CoA(4-) + oxaloacetate + ADP + phosphate in the intracellular. acetyl-CoA:oxaloacetate C-acetyltransferase [(pro-S)-carboxymethyl-forming, ADP-phosphorylating] (EC 2.3.3.8, 4.1.3.6), encoded by Ecaj_0075.
- ADP + phosphate + succinyl-CoA(5-) <-> CoA + succinate(2-) + ATP in the intracellular. Succinate:CoA ligase (ADP-forming) (EC 6.2.1.4, 6.2.1.5), encoded by Ecaj_0147 or Ecaj_0148.
- H(+) + CoA + succinate(2-) + GTP <-> GDP(2-) + phosphate + succinyl-CoA(5-) in the intracellular. Succinate:CoA ligase (GDP-forming) (EC 6.2.1.4), encoded by Ecaj_0147 or Ecaj_0148.
- H(+) + phosphate + IDP + succinyl-CoA(5-) <-> CoA + succinate(2-) + ITP(3-) in the intracellular. Succinate:CoA ligase (IDP-forming) (EC 6.2.1.4), encoded by Ecaj_0147 or Ecaj_0148.
- succinate(2-) + Ubiquinone <-> Ubiquinol + fumarate(2-) in the intracellular. Succinate:ubiquinone oxidoreductase (EC 1.3.5.1), encoded by Ecaj_0189 or Ecaj_0190 or Ecaj_0687 or Ecaj_0688.

Genes: Ecaj_0098, Ecaj_0786, Ecaj_0061, Ecaj_0138, Ecaj_0521, Ecaj_0255, Ecaj_0857, Ecaj_0147, Ecaj_0148, Ecaj_0890, Ecaj_0637, Ecaj_0828, Ecaj_0075, Ecaj_0398, Ecaj_0189, Ecaj_0190, Ecaj_0687, Ecaj_0688